One subsystem of filtered-Reactions.tbl (DriesClose/Validation-PaRMMoSaHN), a genome-scale metabolic model of an organism or community that the file does not name: 3 reactions and 2 genes.

reaction | equation | compartment | EC | gene rule | PMID
ATP:D-fructose 6-phosphotransferase | ATP + D-Fructose -> H+ + ADP + D-fructose-6-phosphate | cytosol | 2.7.1.4 | EABAIN_03525 or EABAIN_07665 | -
ATP:D-fructose 6-phosphotransferase | ATP + D-Fructose -> H+ + ADP + 6-O-phosphonato-beta-D-fructofuranose | cytosol | 2.7.1.4 | EABAIN_03525 or EABAIN_07665 | -
ATP:D-fructose 6-phosphotransferase | ATP + FRUCTOSE -> H+ + ADP + 6-O-phosphonato-beta-D-fructofuranose | cytosol | 2.7.1.4 | EABAIN_03525 or EABAIN_07665 | -

Genes: EABAIN_03525, EABAIN_07665

Subsystem: sucrose degradation VII (sucrose 3-dehydrogenase)